Cardiolipin Biosynthesis CL(18:1(9Z)/20:5(5Z,8Z,11Z,14Z,17Z)/18:4(6Z,9Z,12Z,15Z)/18:4(6Z,9Z,12Z,15Z)) (PW298869)

Organism: Mus musculus
Category: Metabolic
Propagated by homology from PW217498

Description:
Cardiolipin (CL) is an important component of the inner mitochondrial membrane where it constitutes about 20% of the total lipid composition. It is essential for the optimal function of numerous enzymes that are involved in mitochondrial energy metabolism (Wikipedia). Cardiolipin biosynthesis occurs mainly in the mitochondria, but there also exists an alternative synthesis route for CDP-diacylglycerol that takes place in the endoplasmic reticulum. This second route may supplement this pathway. All membrane-localized enzymes are coloured dark green in the image. First, dihydroxyacetone phosphate (or glycerone phosphate) from glycolysis is used by the cytosolic enzyme glycerol-3-phosphate dehydrogenase [NAD(+)] to synthesize sn-glycerol 3-phosphate. Second, the mitochondrial outer membrane enzyme glycerol-3-phosphate acyltransferase esterifies an acyl-group to the sn-1 position of sn-glycerol 3-phosphate to form 1-acyl-sn-glycerol 3-phosphate (lysophosphatidic acid or LPA). Third, the enzyme 1-acyl-sn-glycerol-3-phosphate acyltransferase converts LPA into phosphatidic acid (PA or 1,2-diacyl-sn-glycerol 3-phosphate) by esterifying an acyl-group to the sn-2 position of the glycerol backbone. PA is then transferred to the inner mitochondrial membrane to continue cardiolipin synthesis. Fourth, magnesium-dependent phosphatidate cytidylyltransferase catalyzes the conversion of PA into CDP-diacylglycerol. Fifth, CDP-diacylglycerol--glycerol-3-phosphate 3-phosphatidyltransferase synthesizes phosphatidylglycerophosphate (PGP). Sixth, phosphatidylglycerophosphatase and protein-tyrosine phosphatase dephosphorylates PGP to form phosphatidylglycerol (PG). Last, cardiolipin synthase catalyzes the synthesis of cardiolipin by transferring a phosphatidyl group from a second CDP-diacylglycerol to PG. It requires a divalent metal cation cofactor.

Proteins:
Glycerol-3-phosphate dehydrogenase [NAD(+)], cytoplasmic (Gpd1, P13707); Glycerol-3-phosphate dehydrogenase [NAD(+)], cytoplasmic (Gpd1, Q5DTS5); 1-Acyl-sn-glycerol-3-phosphate acyltransferase epsilon (Agpat5, Q9D1E8); 1-acyl-sn-glycerol-3-phosphate acyltransferase epsilon (Agpat5, Q8CGN6); Phosphatidate cytidylyltransferase 2 (Cds2, Q99L43); Phosphatidate cytidylyltransferase 2 (Cds2, Q6NSU1); CDP-diacylglycerol--glycerol-3-phosphate 3-phosphatidyltransferase, mitochondrial (Pgs1, Q8BHF7); CDP-diacylglycerol--glycerol-3-phosphate 3-phosphatidyltransferase, mitochondrial (Pgs1, Q8R4R7); Phosphatidylglycerophosphatase and protein-tyrosine phosphatase 1 (Ptpmt1, Q66GT5); Phosphatidylglycerophosphatase and protein-tyrosine phosphatase 1 (Ptpmt1, Q9D622); Glycerol-3-phosphate acyltransferase; Cardiolipin synthase

Genes in the diagram:
Gpam, Crls1

Metabolites:
CDP-DG(18:1(9Z)/20:5(5Z,8Z,11Z,14Z,17Z)); Coenzyme A; Cytidine monophosphate; Cytidine triphosphate; Dihydroxyacetone phosphate; Eicosapentaenoyl-CoA; Glycerol 3-phosphate; Hydrogen Ion; LysoPA(18:1(9Z)/0:0); NAD; NADH; Oleoyl-CoA; PA(18:1(9Z)/20:5(5Z,8Z,11Z,14Z,17Z)); PG(16:0/16:0); PGP(18:1(9Z)/20:5(5Z,8Z,11Z,14Z,17Z)); Phosphate; Pyrophosphate; Water

Reactions among these elements:
1. Dihydroxyacetone phosphate + NADH => Glycerol 3-phosphate + NAD; catalysed by Glycerol-3-phosphate dehydrogenase [NAD(+)], cytoplasmic (Gpd1)
2. CDP-DG(18:1(9Z)/20:5(5Z,8Z,11Z,14Z,17Z)) + Glycerol 3-phosphate => PGP(18:1(9Z)/20:5(5Z,8Z,11Z,14Z,17Z)) + Cytidine monophosphate; catalysed by CDP-diacylglycerol--glycerol-3-phosphate 3-phosphatidyltransferase, mitochondrial
3. Oleoyl-CoA + Glycerol 3-phosphate => Coenzyme A + LysoPA(18:1(9Z)/0:0); catalysed by Glycerol-3-phosphate acyltransferase (Gpam), glycerol-3-phosphate acyltransferase
4. LysoPA(18:1(9Z)/0:0) + Eicosapentaenoyl-CoA => Coenzyme A + PA(18:1(9Z)/20:5(5Z,8Z,11Z,14Z,17Z)); catalysed by 1-Acyl-sn-glycerol-3-phosphate acyltransferase epsilon